One subsystem of AGORA2 Enterococcus faecalis B1678, a genome-scale metabolic model of Enterococcus faecalis B1678, version 2.01: 11 reactions and 9 genes.

- ATP + Nicotinamide adenine dinucleotide → ADP + proton + Nicotinamide adenine dinucleotide phosphate in the cytosol. NAD Kinase (EC 2.7.1.23), encoded by Enterococcus_faecalis_B1678__.RAST.CDS.3102.
- dTTP + Nicotinamide adenine dinucleotide → dTDP + proton + Nicotinamide adenine dinucleotide phosphate in the cytosol. NAD kinase (dTTP) (EC 2.7.1.23), encoded by Enterococcus_faecalis_B1678__.RAST.CDS.3102.
- Hydrogen peroxide + proton + Nicotinamide adenine dinucleotide - reduced → 2 Water + Nicotinamide adenine dinucleotide in the cytosol. NADH peroxidase, encoded by Enterococcus_faecalis_B1678__.RAST.CDS.2491.
- hydrogenphosphate + N-Ribosylnicotinamide ⇌ proton + Nicotinamide + alpha-D-Ribose 1-phosphate in the cytosol. Purine-Nucleoside Phosphorylase (EC 2.4.2.-, 2.4.2.1), encoded by (Enterococcus_faecalis_B1678__.RAST.CDS.182 or Enterococcus_faecalis_B1678__.RAST.CDS.181) or Enterococcus_faecalis_B1678__.RAST.CDS.181.
- Water + Nicotinamide → Nicotinate + Ammonium in the cytosol. nicotinamidase (EC 3.5.1.19), encoded by Enterococcus_faecalis_B1678__.RAST.CDS.606.
- proton + Nicotinate + 5-Phospho-alpha-D-ribose 1-diphosphate → Nicotinate D-ribonucleotide + Diphosphate in the cytosol. NAPRTase (EC 2.4.2.11), encoded by Enterococcus_faecalis_B1678__.RAST.CDS.3061.
- ATP + proton + Nicotinate D-ribonucleotide → Deamino-NAD+ + Diphosphate in the cytosol. Nicotinate-Nucleotide Adenylyltransferase (EC 2.7.7.1, 2.7.7.18), encoded by 1157348.3.2642_4.peg.
- ATP + Deamino-NAD+ + Ammonium → AMP + proton + Nicotinamide adenine dinucleotide + Diphosphate in the cytosol. NAD synthase (nh3) (EC 6.3.1.5, 6.3.5.1), encoded by 1157348.3.2414.peg.
- 5,6-Dimethylbenzimidazole + Nicotinate D-ribonucleotide → N1-(5-Phospho-alpha-D-ribosyl)-5,6-dimethylbenzimidazole + proton + Nicotinate in the cytosol. Nicotinate-nucleotide dimethylbenzimidazole phosphoribosyltransferase (EC 2.4.2.21), no gene assigned.
- proton + Nicotinate + alpha-D-Ribose 1-phosphate ⇌ Nicotinate D-ribonucleoside + hydrogenphosphate in the cytosol. nucleotide phosphatase (EC 2.4.2.1), encoded by Enterococcus_faecalis_B1678__.RAST.CDS.181 or Enterococcus_faecalis_B1678__.RAST.CDS.182.
- Water + Nicotinate D-ribonucleotide → Nicotinate D-ribonucleoside + hydrogenphosphate in the cytosol. Nicotinate D-Ribonucleotide Phosphohydrolase (EC 3.1.3.-, 3.1.3.5), encoded by Enterococcus_faecalis_B1678__.RAST.CDS.104.

Genes: Enterococcus_faecalis_B1678__.RAST.CDS.3102, 1157348.3.2414.peg, Enterococcus_faecalis_B1678__.RAST.CDS.3061, Enterococcus_faecalis_B1678__.RAST.CDS.606, 1157348.3.2642_4.peg, Enterococcus_faecalis_B1678__.RAST.CDS.181, Enterococcus_faecalis_B1678__.RAST.CDS.182, Enterococcus_faecalis_B1678__.RAST.CDS.2491, Enterococcus_faecalis_B1678__.RAST.CDS.104

Subsystem: NAD metabolism